Organism: Neisseria elongata
Category: Metabolite Pathway / Metabolic
Propagated by homology from SMP0653504

Description
The metabolism of 1-Acyl-sn-glycero-3-phosphoethanolamine compounds represents a tightly coordinated sequence of biosynthetic and degradative processes that connect lipid metabolism with central carbon pathways such as glycolysis. The pathway typically begins with the formation of glycerol 3-phosphate, generated through the NADPH-dependent reduction of dihydroxyacetone phosphate (DHAP) by glycerol-3-phosphate dehydrogenase, linking the lipid pathway to glycolytic intermediates. This glycerol 3-phosphate then serves as a foundational scaffold for phospholipid biosynthesis. In the first acylation step, glycerol-3-phosphate acyltransferase transfers an acyl group from a corresponding acyl-CoA (such as lauroyl-, myristoyl-, or palmitoyl-CoA) to the sn-1 position, producing a lysophosphatidic acid (LysoPA) species. A second acyl chain, typically unsaturated, is added at the sn-2 position by 1-acylglycerol-3-phosphate O-acyltransferase, forming a fully acylated phosphatidic acid (PA). This PA is then activated by CDP-diglyceride synthetase using cytidine triphosphate (CTP) to yield CDP-diacylglycerol (CDP-DG), a key intermediate in the biosynthesis of phospholipids. Through the action of phosphatidylserine synthase, L-serine is incorporated to form phosphatidylserine (PS), which is subsequently decarboxylated by phosphatidylserine decarboxylase to produce phosphatidylethanolamine (PE). This PE can then undergo N-acylation of its ethanolamine headgroup, catalyzed by phospholipase A1, which transfers an additional acyl group (often saturated) from an acyl-CoA to form 1-Acyl-sn-glycero-3-phosphoethanolamine (N-acyl-PE). At this point, the N-acyl-PE molecule may function as a membrane-associated signaling or structural lipid. However, it can also be routed back into central metabolism. Glycerophosphoryl diester phosphodiesterase hydrolyzes the compound to yield 1-acyl-sn-glycerol 3-phosphate, ethanolamine, and a proton. The liberated ethanolamine is further catabolized by ethanolamine ammonia-lyase, which converts it into acetaldehyde and ammonia. Acetaldehyde is then oxidized by acetaldehyde dehydrogenase in the presence of NAD⁺ and Coenzyme A to form acetyl-CoA, a core metabolic intermediate that feeds directly into the TCA cycle or glycolysis via the acetyl-CoA.

Pathway: 1-Acyl-sn-glycero-3-phosphoglycerol (N-C16:1) metabolism (SMP0695685)